One subsystem of Model Exported from COBRA Toolbox (hongzhonglu/yeast_GEM_multi_omics_analysis), a genome-scale metabolic model of Saccharomyces cerevisiae S288C: 32 reactions and 5 genes.

reaction | equation | compartment | EC | gene rule | PMID
ergosterol transport | ergosterol (s_0665) ⇌ ergosterol (s_0666) | cytoplasm | - | PDR11 [YIL013C] or AUS1 [YOR011W] | -
fecosterol transport | fecosterol (s_0699) ⇌ fecosterol (s_0700) | cytoplasm | - | PDR11 [YIL013C] or AUS1 [YOR011W] | -
(1->3)-beta-D-glucan transport | (1->3)-beta-D-glucan (s_0001) ⇌ (1->3)-beta-D-glucan (s_0002) | cytoplasm | - | - | -
zymosterol transport | zymosterol (s_1568) ⇌ zymosterol (s_1569) | cytoplasm | - | PDR11 [YIL013C] or AUS1 [YOR011W] | -
ATP transport, cytoplasm-cell envelope | ATP (s_0434) ⇌ ATP (s_2856) | cytoplasm | - | - | -
ADP transport, cytoplasm-cell envelope | ADP (s_0394) ⇌ ADP (s_3324) | cytoplasm | - | - | -
H+ transport, cytoplasm-cell envelope | H+ (s_0794) ⇌ H+ (s_0793) | cytoplasm | - | - | -
phosphate transport, cytoplasm-cell envelope | phosphate (s_1322) ⇌ phosphate (s_3536) | cytoplasm | - | PHO87 [YCR037C] or PHO90 [YJL198W] or PHO84 [YML123C] | -
palmitate transport, cell envelope-cytoplasm | palmitate (s_3463) ⇌ palmitate (s_1286) | cytoplasm | - | - | -
palmitoleate transport, cell envelope-cytoplasm | palmitoleate (s_3451) ⇌ palmitoleate (s_1293) | cytoplasm | - | - | -
stearate transport, cell envelope-cytoplasm | stearate (s_3464) ⇌ stearate (s_1449) | cytoplasm | - | - | -
oleate transport, cell envelope-cytoplasm | oleate (s_3459) ⇌ oleate (s_1260) | cytoplasm | - | - | -
icosanoyl-CoA transport, cell envelope-cytoplasm | icosanoyl-CoA (s_2861) ⇌ icosanoyl-CoA (s_2878) | cytoplasm | - | - | -
docosanoyl-CoA transport, cell envelope-cytoplasm | docosanoyl-CoA (s_2863) ⇌ docosanoyl-CoA (s_2880) | cytoplasm | - | - | -
tetracosanoyl-CoA transport, cell envelope-cytoplasm | tetracosanoyl-CoA (s_2865) ⇌ tetracosanoyl-CoA (s_1479) | cytoplasm | - | - | -
hexacosanoyl-CoA transport, cell envelope-cytoplasm | hexacosanoyl-CoA (s_2867) ⇌ hexacosanoyl-CoA (s_0816) | cytoplasm | - | - | -
1-phosphatidyl-1D-myo-inositol 4,5-bisphosphate (1-16:0, 2-16:1) transport, cell envelope-cytoplasm | 1-phosphatidyl-1D-myo-inositol 4,5-bisphosphate (1-16:0, 2-16:1) (s_3408) ⇌ 1-phosphatidyl-1D-myo-inositol 4,5-bisphosphate (1-16:0, 2-16:1) (s_3496) | cytoplasm | - | - | -
1-phosphatidyl-1D-myo-inositol 4,5-bisphosphate (1-16:1, 2-16:1) transport, cell envelope-cytoplasm | 1-phosphatidyl-1D-myo-inositol 4,5-bisphosphate (1-16:1, 2-16:1) (s_3409) ⇌ 1-phosphatidyl-1D-myo-inositol 4,5-bisphosphate (1-16:1, 2-16:1) (s_3499) | cytoplasm | - | - | -
1-phosphatidyl-1D-myo-inositol 4,5-bisphosphate (1-18:0, 2-16:1) transport, cell envelope-cytoplasm | 1-phosphatidyl-1D-myo-inositol 4,5-bisphosphate (1-18:0, 2-16:1) (s_3410) ⇌ 1-phosphatidyl-1D-myo-inositol 4,5-bisphosphate (1-18:0, 2-16:1) (s_3501) | cytoplasm | - | - | -
1-phosphatidyl-1D-myo-inositol 4,5-bisphosphate (1-18:1, 2-16:1) transport, cell envelope-cytoplasm | 1-phosphatidyl-1D-myo-inositol 4,5-bisphosphate (1-18:1, 2-16:1) (s_3411) ⇌ 1-phosphatidyl-1D-myo-inositol 4,5-bisphosphate (1-18:1, 2-16:1) (s_3503) | cytoplasm | - | - | -
1-phosphatidyl-1D-myo-inositol 4,5-bisphosphate (1-16:0, 2-18:1) transport, cell envelope-cytoplasm | 1-phosphatidyl-1D-myo-inositol 4,5-bisphosphate (1-16:0, 2-18:1) (s_3412) ⇌ 1-phosphatidyl-1D-myo-inositol 4,5-bisphosphate (1-16:0, 2-18:1) (s_3505) | cytoplasm | - | - | -
1-phosphatidyl-1D-myo-inositol 4,5-bisphosphate (1-16:1, 2-18:1) transport, cell envelope-cytoplasm | 1-phosphatidyl-1D-myo-inositol 4,5-bisphosphate (1-16:1, 2-18:1) (s_3413) ⇌ 1-phosphatidyl-1D-myo-inositol 4,5-bisphosphate (1-16:1, 2-18:1) (s_3507) | cytoplasm | - | - | -
1-phosphatidyl-1D-myo-inositol 4,5-bisphosphate (1-18:0, 2-18:1) transport, cell envelope-cytoplasm | 1-phosphatidyl-1D-myo-inositol 4,5-bisphosphate (1-18:0, 2-18:1) (s_3414) ⇌ 1-phosphatidyl-1D-myo-inositol 4,5-bisphosphate (1-18:0, 2-18:1) (s_3509) | cytoplasm | - | - | -
1-phosphatidyl-1D-myo-inositol 4,5-bisphosphate (1-18:1, 2-18:1) transport, cell envelope-cytoplasm | 1-phosphatidyl-1D-myo-inositol 4,5-bisphosphate (1-18:1, 2-18:1) (s_3415) ⇌ 1-phosphatidyl-1D-myo-inositol 4,5-bisphosphate (1-18:1, 2-18:1) (s_3511) | cytoplasm | - | - | -
1-phosphatidyl-1D-myo-inositol 4-phosphate (1-16:0, 2-16:1) transport, cell envelope-cytoplasm | 1-phosphatidyl-1D-myo-inositol 4-phosphate (1-16:0, 2-16:1) (s_3325) ⇌ 1-phosphatidyl-1D-myo-inositol 4-phosphate (1-16:0, 2-16:1) (s_3576) | cytoplasm | - | - | -
1-phosphatidyl-1D-myo-inositol 4-phosphate (1-16:1, 2-16:1) transport, cell envelope-cytoplasm | 1-phosphatidyl-1D-myo-inositol 4-phosphate (1-16:1, 2-16:1) (s_3327) ⇌ 1-phosphatidyl-1D-myo-inositol 4-phosphate (1-16:1, 2-16:1) (s_3577) | cytoplasm | - | - | -
1-phosphatidyl-1D-myo-inositol 4-phosphate (1-18:0, 2-16:1) transport, cell envelope-cytoplasm | 1-phosphatidyl-1D-myo-inositol 4-phosphate (1-18:0, 2-16:1) (s_3329) ⇌ 1-phosphatidyl-1D-myo-inositol 4-phosphate (1-18:0, 2-16:1) (s_3578) | cytoplasm | - | - | -
1-phosphatidyl-1D-myo-inositol 4-phosphate (1-18:1, 2-16:1) transport, cell envelope-cytoplasm | 1-phosphatidyl-1D-myo-inositol 4-phosphate (1-18:1, 2-16:1) (s_3331) ⇌ 1-phosphatidyl-1D-myo-inositol 4-phosphate (1-18:1, 2-16:1) (s_3579) | cytoplasm | - | - | -
1-phosphatidyl-1D-myo-inositol 4-phosphate (1-16:0, 2-18:1) transport, cell envelope-cytoplasm | 1-phosphatidyl-1D-myo-inositol 4-phosphate (1-16:0, 2-18:1) (s_3333) ⇌ 1-phosphatidyl-1D-myo-inositol 4-phosphate (1-16:0, 2-18:1) (s_3580) | cytoplasm | - | - | -
1-phosphatidyl-1D-myo-inositol 4-phosphate (1-16:1, 2-18:1) transport, cell envelope-cytoplasm | 1-phosphatidyl-1D-myo-inositol 4-phosphate (1-16:1, 2-18:1) (s_3335) ⇌ 1-phosphatidyl-1D-myo-inositol 4-phosphate (1-16:1, 2-18:1) (s_3581) | cytoplasm | - | - | -
1-phosphatidyl-1D-myo-inositol 4-phosphate (1-18:0, 2-18:1) transport, cell envelope-cytoplasm | 1-phosphatidyl-1D-myo-inositol 4-phosphate (1-18:0, 2-18:1) (s_3337) ⇌ 1-phosphatidyl-1D-myo-inositol 4-phosphate (1-18:0, 2-18:1) (s_3582) | cytoplasm | - | - | -
1-phosphatidyl-1D-myo-inositol 4-phosphate (1-18:1, 2-18:1) transport, cell envelope-cytoplasm | 1-phosphatidyl-1D-myo-inositol 4-phosphate (1-18:1, 2-18:1) (s_3339) ⇌ 1-phosphatidyl-1D-myo-inositol 4-phosphate (1-18:1, 2-18:1) (s_3583) | cytoplasm | - | - | -

Genes: PDR11, AUS1, PHO87, PHO90, PHO84

Subsystem: Transport [c, ce]